Lysine degradation - Paenarthrobacter sp. YJN-D
KEGG pathway payn00310
Organism: Paenarthrobacter sp. YJN-D (Prokaryotes > Bacteria > Actinomycetota > Paenarthrobacter)
Projected from a reference pathway through KEGG orthologs, so not all of it need apply to this organism.
Only part of this genome's gene assignments is listed here.
Class: Metabolism > Amino acid metabolism

Lysine degradation, bacteria, L-lysine => glutarate => succinate/acetyl-CoA (module M00957, partly present)
1) L-Lysine => 5-Aminopentanamide. L-Lysine + Oxygen <=> 5-Aminopentanamide + CO2 + H2O (R00449, EC 1.13.12.2). Catalysed by lysine 2-monooxygenase: HMI60_09960.
2) 5-Aminopentanamide => 5-Aminopentanoate. Reaction R02273.
3) 5-Aminopentanoate <=> 5-Oxopentanoate. 5-Aminopentanoate + 2-Oxoglutarate <=> 5-Oxopentanoate + L-Glutamate (R02274, EC 2.6.1.48). Catalysed by 4-aminobutyrate aminotransferase / (S)-3-amino-2-methylpropionate transaminase / 5-aminovalerate transaminase: gabT (HMI60_14960).
4) 5-Oxopentanoate <=> Glutarate. 5-Oxopentanoate + NAD+ + H2O <=> Glutarate + NADH + H+ (R02401, EC 1.2.1.20). Catalysed by succinate-semialdehyde dehydrogenase / glutarate-semialdehyde dehydrogenase: HMI60_02060, HMI60_10495, HMI60_17415.
5) Glutarate + 2-Oxoglutarate => (S)-2-Hydroxyglutarate + Succinate. Reaction R12216.
6) (S)-2-Hydroxyglutarate => 2-Oxoglutarate. Reaction R12217.
7) From the product of step 4: Glutarate => Glutaryl-CoA. Reaction R13035.
8) Glutaryl-CoA => Crotonoyl-CoA. Glutaryl-CoA + Electron-transferring flavoprotein <=> Crotonoyl-CoA + Reduced electron-transferring flavoprotein + CO2 (R02488, EC 1.3.8.6). Catalysed by glutaryl-CoA dehydrogenase: HMI60_06475, HMI60_07565, HMI60_08610, HMI60_11280, HMI60_14695.
9) Crotonoyl-CoA => (S)-3-Hydroxybutanoyl-CoA. (S)-3-Hydroxybutanoyl-CoA <=> Crotonoyl-CoA + H2O (R03026, EC 4.2.1.17). Catalysed by enoyl-CoA hydratase: HMI60_06450.
10) (S)-3-Hydroxybutanoyl-CoA <=> Acetoacetyl-CoA. Reaction R01975.
11) Acetoacetyl-CoA => Acetyl-CoA. 2 Acetyl-CoA <=> CoA + Acetoacetyl-CoA (R00238, EC 2.3.1.9). Catalysed by acetyl-CoA C-acetyltransferase: HMI60_02990, HMI60_03150, HMI60_06280, HMI60_10260, HMI60_14350.

Further reactions
* L-Lysine <=> D-Lysine (R00460, EC 5.1.1.10). Catalysed by amino-acid racemase: alr (HMI60_20055).
* Enzyme N6-(dihydrolipoyl)lysine => Enzyme N6-(lipoyl)lysine. Enzyme N6-(dihydrolipoyl)lysine + NAD+ <=> Enzyme N6-(lipoyl)lysine + NADH + H+ (R07618, EC 1.8.1.4). Catalysed by dihydrolipoyl dehydrogenase: lpdA (HMI60_01395).
* 4-Trimethylammoniobutanal => 4-Trimethylammoniobutanoate. 4-Trimethylammoniobutanal + NAD+ + H2O <=> 4-Trimethylammoniobutanoate + NADH + H+ (R03283, EC 1.2.1.3). Catalysed by aldehyde dehydrogenase (NAD+): HMI60_02545.
